Pathway: alpha-Linolenic acid metabolism - Mycobacterium avium subsp. avium
KEGG pathway mavm00592
Organism: Mycobacterium avium subsp. avium (Prokaryotes > Bacteria > Actinomycetota > Mycobacterium)
The steps and any description are KEGG's general ones. This genome's genes are matched to them by orthology.
Only part of this genome's gene assignments is listed here.
Class: Metabolism > Lipid metabolism

Reactions
* 3-Oxo-OPC8-CoA => OPC6-CoA. OPC6-CoA + Acetyl-CoA <=> CoA + 3-Oxo-OPC8-CoA (R07891, EC 2.3.1.16). Catalysed by acetyl-CoA acyltransferase: pcaF_1 (MAA44156_00523), fadA_1 (MAA44156_00534), pcaF_2 (MAA44156_02000), fadA_4 (MAA44156_02990), paaJ (MAA44156_03362), fadA_7 (MAA44156_03631).
* 3-Oxo-OPC6-CoA => OPC4-CoA. OPC4-CoA + Acetyl-CoA <=> CoA + 3-Oxo-OPC6-CoA (R07895, EC 2.3.1.16). Catalysed by acetyl-CoA acyltransferase: pcaF_1, fadA_1, pcaF_2, fadA_4, paaJ, fadA_7.
* 3-Oxo-OPC4-CoA => (+)-7-Isojasmonic acid CoA. (+)-7-Isojasmonic acid CoA + Acetyl-CoA <=> CoA + 3-Oxo-OPC4-CoA (R07899, EC 2.3.1.16). Catalysed by acetyl-CoA acyltransferase: pcaF_1, fadA_1, pcaF_2, fadA_4, paaJ, fadA_7.
